Galactose metabolism in Homo sapiens
Subsystem of iPSC_DA (opencobra/cobratoolbox), a genome-scale metabolic model of Homo sapiens. It holds 5 reactions and 8 genes.

reaction | equation | compartment | EC | gene rule | PMID
UGALGTg: UDPgalactose:D-Glucose 4-Beta-D-Galactosyltransferase, Golgi Apparatus | Uridine-5'-Diphosphate-D-Galactose + D-Glucose → Proton + Uridine Diphosphate + Lactose | Golgi apparatus | 2.4.1.22 | (LALBA) and (B4GALT1) or (B4GALT2) or (B4GALT2) | -
GALU: UTP-Glucose-1-Phosphate Uridylyltransferase | Proton + D-Glucose 1-Phosphate + Uridine-5?-TrIphosphate ⇌ Diphosphate + Uridine-5?-Diphosphate-Glucose | cytosol | - | (UGP2) or (UGP2) | -
UDPG4E: UDPglucose 4-Epimerase | Uridine-5?-Diphosphate-Glucose ⇌ Uridine-5'-Diphosphate-D-Galactose | cytosol | 5.1.3.2 | (GALE) or (GALE) | -
GALT: Galactose-1-Phosphate Uridylyltransferase | Proton + Uridine-5?-TrIphosphate + (2R,3R,4S,5R,6R)-3,4,5-Trihydroxy-6-(Hydroxymethyl)Oxan-2-Yl Phosphate ⇌ Uridine-5'-Diphosphate-D-Galactose + Diphosphate | cytosol | 2.7.7.10, 2.7.7.64 | (GALT) or (GALT) or (GALT) | -
GALK: Galactokinase | Adenosine Triphosphate + D-Galactose → Proton + Adenosine Diphosphate + (2R,3R,4S,5R,6R)-3,4,5-Trihydroxy-6-(Hydroxymethyl)Oxan-2-Yl Phosphate | cytosol | - | (GALK1) or (GALK2) or (GALK2) | -